D-Glutamine and D-glutamate metabolism in Limosilactobacillus reuteri
Subsystem of Lactobacillus reuteri strain IRT (Tjmoutinho/Lactobacillus), a genome-scale metabolic model of Limosilactobacillus reuteri. It holds 3 reactions and 3 genes.
The model file names no subsystems; reactions are grouped by the subsystem or pathway that their identifiers have in BiGG, VMH, KEGG or MetaCyc, so a group may be only a fragment of its pathway.

1. glutamate racemase, EC 5.1.1.3
   L-Glutamate <=> D-Glutamate  (cytosol)
   Genes: 1598_.SBML_DOT__peg_._575 or 1598_.SBML_DOT__peg_._647

2. UDP-N-acetylmuramoyl-L-alanine:D-glutamate ligase(ADP-forming), EC 6.3.2.9
   ATP + D-Glutamate + UDP-N-acetylmuramoyl-L-alanine => ADP + Phosphate + H+ + UDP-N-acetylmuramoyl-L-alanyl-D-glutamate  (cytosol)
   Genes: 1598_.SBML_DOT__peg_._626

3. UDP-N-acetylmuramate:L-alanine ligase (ADP-forming), EC 6.3.2.8
   ATP + L-Alanine + UDP-MurNAc => ADP + Phosphate + H+ + UDP-N-acetylmuramoyl-L-alanine  (cytosol)